1307444.5 (emmamglass/PATHGENN): Phenylalanine, tyrosine and tryptophan biosynthesis
Organism: Fusobacterium hwasookii ChDC F300
16 reactions and 16 genes.
The model file names no subsystems; reactions are grouped by the subsystem or pathway that their identifiers have in BiGG, VMH, KEGG or MetaCyc, so a group may be only a fragment of its pathway.
Identifiers like fhw:RN87_10065 are KEGG genes, often of other species, which seem to stand in for this genome's matching genes.

reaction | equation | compartment | EC | gene rule | PMID
rxn33281_c: (1S,2R)-1-C-(Indol-3-Yl)Glycerol 3-Phosphate D-Glyceraldehyde-3-Phosphate-Lyase | Indoleglycerol phosphate ⇌ Glyceraldehyde3-phosphate + indol | cytosol | 4.1.2.8, 4.2.1.20 | fhw:RN87_10065 | -
rxn30979_c: L-Serine hydro-lyase (adding indoleglycerol-phosphate) | L-Serine + indol → L-Tryptophan + H2O | cytosol | 4.2.1.122, 4.2.1.20 | fhw:RN87_10065 | -
rxn27110_c: Shikimate 5-Dehydrogenase | Shikimate + NADP ⇌ NADPH + H+ + 3-Dehydroshikimate | cytosol | 1.1.1.25, 1.1.1.282 | fnu:FN0044 or fhw:RN87_01900 or ptp:RCA23_c30470 | -
rxn30580_c: 3-DEHYDROQUINATE-DEHYDRATASE-RXN | 5-Dehydroquinate ⇌ 3-Dehydroshikimate + H2O | cytosol | 4.2.1.10 | fhw:RN87_01895 | -
rxn37694_c: L-arogenate:2-oxoglutarate aminotransferase | Pretyrosine + Oxaloacetate ⇌ Prephenate + L-Aspartate | cytosol | 2.6.1.57, 2.6.1.78 | fhw:RN87_09730 | -
rxn33346_c: Prephenate Dehydratase | H+ + Prephenate → H2O + CO2 + Phenylpyruvate | cytosol | 4.2.1.51, 4.2.1.91 | ipo:Ilyop_1568 or ncb:C0V82_24565 | -
rxn19253_c: L-Arogenate hydro-lyase (decarboxylating) | H+ + Pretyrosine → H2O + CO2 + L-Phenylalanine | cytosol | 4.2.1.51, 4.2.1.91 | ipo:Ilyop_1568 or ncb:C0V82_24565 | -
rxn38710_c: ATP:shikimate 3-phosphotransferase | ATP + Shikimate ⇌ ADP + H+ + 3-phosphoshikimate | cytosol | 2.7.1.71 | fhw:RN87_07350 | -
rxn33166_c: 3-Phosphoshikimate 1-Carboxyvinyltransferase | Phosphoenolpyruvate + 3-phosphoshikimate → Phosphate + 5-O--1-Carboxyvinyl-3-phosphoshikimate | cytosol | 2.5.1.19 | fhw:RN87_06725 | -
rxn32460_c: Chorismate Synthase | 5-O--1-Carboxyvinyl-3-phosphoshikimate → Chorismate + Phosphate | cytosol | 4.2.3.5 | fhw:RN87_06720 | -
rxn38043_c: ANS | L-Glutamine + Chorismate → Anthranilate + Pyruvate + L-Glutamate + H+ | cytosol | 4.1.3.27 | sen:SACE_5354 or bba:Bd0234 | -
rxn38274_c: ANPRT | Anthranilate + PRPP → N-5-phosphoribosyl-anthranilate + PPi + H+ | cytosol | 2.4.2.18 | daa:AKL17_1428 | -
rxn32242_c: Chorismate Pyruvate-Lyase (Amino-Accepting; Anthranilate-Forming) | NH3 + Chorismate → H2O + Pyruvate + H+ + Anthranilate | cytosol | 4.1.3.27 | sen:SACE_5354 or bba:Bd0234 | -
rxn33299_c: Chorismate Mutase | Chorismate → Prephenate | cytosol | 5.4.99.5 | fhw:RN87_04270 | -
rxn38069_c: Dahpsyn-Rxn.N | H2O + Phosphoenolpyruvate + D-Erythrose4-phosphate → DAHP + Phosphate | cytosol | 2.5.1.54, 4.1.2.15 | fhw:RN87_03980 | -
rxn02212_c: 2-Dehydro-3-Deoxy-D-Arabino-Heptonate 7-Phosphate Phosphate-Lyase (Cyclyzing) | DAHP → Phosphate + 5-Dehydroquinate | cytosol | 4.2.3.4 | - | -